Ec_iAF1260 (cdanielmachado/framed): genome-scale metabolic model of an organism or community that the file does not name
File Ec_iAF1260_gene_names.xml in the GitHub repository cdanielmachado/framed.

The model has 2382 reactions, 1972 metabolites and 1260 genes. Metabolites by compartment: cytosol 951, extra_organism 603, periplasm 418.

Subsystems (reactions, genes):
- Transport  Inner Membrane: 307, 232
- Exchange and demand reactions: 304, 0
- Transport  Outer Membrane Porin: 247, 4
- Glycerophospholipid Metabolism: 225, 20
- Alternate Carbon Metabolism: 182, 161
- Cofactor and Prosthetic Group Biosynthesis: 162, 139
- Cell Envelope Biosynthesis: 134, 53
- Nucleotide Salvage Pathway: 131, 67
- Inorganic Ion Transport and Metabolism: 105, 74
- Lipopolysaccharide Biosynthesis  Recycling: 68, 47
- Oxidative Phosphorylation: 52, 94
- Arginine and Proline Metabolism: 44, 39
- Membrane Lipid Metabolism: 42, 15
- Transport  Outer Membrane: 39, 25
- Murein Recycling: 38, 28
- Unassigned: 25, 32
- Purine and Pyrimidine Biosynthesis: 24, 22
- Tyrosine  Tryptophan  and Phenylalanine Metabolism: 22, 24
- GlycolysisGluconeogenesis: 22, 32
- tRNA Charging: 20, 22
- Threonine and Lysine Metabolism: 18, 19
- Valine  Leucine  and Isoleucine Metabolism: 15, 16
- Murein Biosynthesis: 15, 9
- Methionine Metabolism: 14, 14
- Glycine and Serine Metabolism: 14, 15
- Nitrogen Metabolism: 13, 16
- Citric Acid Cycle: 13, 22
- Cysteine Metabolism: 13, 24
- Alanine and Aspartate Metabolism: 10, 11
- Histidine Metabolism: 10, 9
- Pentose Phosphate Pathway: 10, 13
- Pyruvate Metabolism: 9, 36
- Methylglyoxal Metabolism: 8, 8
- Anaplerotic Reactions: 8, 10
- Folate Metabolism: 6, 8
- Glutamate Metabolism: 4, 7
- Glyoxylate Metabolism: 4, 4
- Glutamate metabolism: 2, 4
- tRNA charging: 2, 2
- Reactions with no subsystem: 1, 0

Biomass reaction E coli biomass objective function iAF1260 core with 5981 GAM estimate: 0.000223 10 Formyltetrahydrofolate [cytosol] + 0.000223 2 Octaprenyl 6 hydroxyphenol [cytosol] + 0.5137 L Alanine [cytosol] + 0.000223 S Adenosyl L methionine [cytosol] + 0.2958 L Arginine [cytosol] + 0.2411 L Asparagine [cytosol] + 0.2411 L Aspartate [cytosol] + 59.984 ATP [cytosol] + 0.004737 Calcium [cytosol] + 0.004737 Chloride [cytosol] + 0.000576 Coenzyme A [cytosol] + 0.003158 Co2 [cytosol] + 0.1335 CTP [cytosol] + 0.003158 Cu2 [cytosol] + 0.09158 L Cysteine [cytosol] + 0.02617 dATP [cytosol] + 0.02702 dCTP [cytosol] + 0.02702 dGTP [cytosol] + 0.02617 dTTP [cytosol] + 0.000223 Flavin adenine dinucleotide oxidized [cytosol] + 0.007106 Fe2 [cytosol] + 0.007106 Fe3 [cytosol] + 0.2632 L Glutamine [cytosol] + 0.2632 L Glutamate [cytosol] + 0.6126 Glycine [cytosol] + 0.2151 GTP [cytosol] + 54.462 H2O [cytosol] + 0.09474 L Histidine [cytosol] + 0.2905 L Isoleucine [cytosol] + 0.1776 potassium [cytosol] + 0.4505 L Leucine [cytosol] + 0.3432 L Lysine [cytosol] + 0.1537 L Methionine [cytosol] + 0.007895 magnesium [cytosol] + 0.000223 5 10 Methylenetetrahydrofolate [cytosol] + 0.003158 Mn2 [cytosol] + 0.003158 Molybdate [cytosol] + 0.001831 Nicotinamide adenine dinucleotide [cytosol] + 0.000447 Nicotinamide adenine dinucleotide phosphate [cytosol] + 0.011843 Ammonium [cytosol] + 0.02233 phosphatidylethanolamine dihexadecanoyl n C160 [cytosol] + 0.02632 phosphatidylethanolamine dihexadec 9enoyl n C161 [cytosol] + 0.1759 L Phenylalanine [cytosol] + 0.000223 Protoheme [cytosol] + 0.2211 L Proline [cytosol] + 0.000223 Pyridoxal 5 phosphate [cytosol] + 0.000223 Riboflavin [cytosol] + 0.2158 L Serine [cytosol] + 0.000223 Siroheme [cytosol] + 0.003948 Sulfate [cytosol] + 0.000223 5 6 7 8 Tetrahydrofolate [cytosol] + 0.000223 Thiamine diphosphate [cytosol] + 0.2537 L Threonine [cytosol] + 0.05684 L Tryptophan [cytosol] + 0.1379 L Tyrosine [cytosol] + 5.5e-05 Undecaprenyl diphosphate [cytosol] + 0.1441 UTP [cytosol] + 0.4232 L Valine [cytosol] + 0.003158 Zinc [cytosol] + 0.01945 KDO 2 lipid IV A [extra_organism] + 0.01389 two disacharide linked murein units pentapeptide crosslinked tetrapeptide A2pm D ala middle of chain [periplasm] + 0.04148 phosphatidylethanolamine dihexadecanoyl n C160 [periplasm] + 0.04889 phosphatidylethanolamine dihexadec 9enoyl n C161 [periplasm] => 59.81 ADP [cytosol] + 59.81 H [cytosol] + 59.806 Phosphate [cytosol] + 0.7739 Diphosphate [cytosol]